A KEGG organism pathway
Organism: Sphingopyxis sp. BSN-002 (Prokaryotes > Bacteria > Alphaproteobacteria > Sphingopyxis)
Derived from the reference map by orthology, which does not show that the pathway is active here.

[Reactions]
* Succinate semialdehyde => Succinate. Succinate semialdehyde + NAD+ + H2O <=> Succinate + NADH + H+ (R00713, EC 1.2.1.16). Catalysed by succinate-semialdehyde dehydrogenase / glutarate-semialdehyde dehydrogenase: L7H23_14175.
* Succinate semialdehyde => Succinate. Succinate semialdehyde + NADP+ + H2O <=> Succinate + NADPH + H+ (R00714, EC 1.2.1.16, 1.2.1.79). Catalysed by succinate-semialdehyde dehydrogenase / glutarate-semialdehyde dehydrogenase: L7H23_14175.
* L-Glutamate <=> Ammonia + 2-Oxoglutarate. L-Glutamate + NAD+ + H2O <=> 2-Oxoglutarate + Ammonia + NADH + H+ (R00243, EC 1.4.1.2). Catalysed by glutamate dehydrogenase: L7H23_08605.
* L-Glutamate <=> Ammonia + 2-Oxoglutarate. L-Glutamate + NADP+ + H2O <=> 2-Oxoglutarate + Ammonia + NADPH + H+ (R00248, EC 1.4.1.13, 1.4.1.4). Catalysed by glutamate dehydrogenase (NADP+): gdhA (L7H23_09555); glutamate synthase (NADPH) large chain: gltB (L7H23_06585); glutamate synthase (NADPH) small chain: L7H23_06570.
* L-Glutamine + 2-Oxoglutarate => L-Glutamate. 2 L-Glutamate + NADP+ <=> L-Glutamine + 2-Oxoglutarate + NADPH + H+ (R00114, EC 1.4.1.13). Catalysed by glutamate synthase (NADPH) large chain: gltB; glutamate synthase (NADPH) small chain: L7H23_06570.
* L-Glutamate => L-Glutamine. ATP + L-Glutamate + Ammonia <=> ADP + Orthophosphate + L-Glutamine (R00253, EC 6.3.1.2). Catalysed by glutamine synthetase: L7H23_03070, L7H23_03085, glnA (L7H23_13455).
* L-Glutamine => Ammonia + L-Glutamate. L-Glutamine + H2O <=> L-Glutamate + Ammonia (R00256, EC 3.5.1.2, 6.3.5.5). Catalysed by glutaminase: L7H23_09975; carbamoyl-phosphate synthase large subunit: carB (L7H23_16525); carbamoyl-phosphate synthase small subunit: carA (L7H23_16515); phosphoribosylformylglycinamidine synthase subunit PurQ / glutaminase: purQ (L7H23_14540).
* L-Glutamine => Carbamoyl phosphate. 2 ATP + L-Glutamine + HCO3- + H2O <=> 2 ADP + Orthophosphate + L-Glutamate + Carbamoyl phosphate (R00575, EC 6.3.5.5). Catalysed by carbamoyl-phosphate synthase large subunit: carB; carbamoyl-phosphate synthase small subunit: carA.
* L-Glutamine => D-Glucosamine 6-phosphate. L-Glutamine + D-Fructose 6-phosphate <=> L-Glutamate + D-Glucosamine 6-phosphate (R00768, EC 2.6.1.16). Catalysed by glutamine---fructose-6-phosphate transaminase (isomerizing): glmS (L7H23_00475).
* L-Glutamine => 5-Phosphoribosylamine. 5-Phosphoribosylamine + Diphosphate + L-Glutamate <=> L-Glutamine + 5-Phospho-alpha-D-ribose 1-diphosphate + H2O (R01072, EC 2.4.2.14). Catalysed by amidophosphoribosyltransferase: purF (L7H23_02155).
* (S)-1-Pyrroline-5-carboxylate <=> L-Glutamate. (S)-1-Pyrroline-5-carboxylate + NAD+ + 2 H2O <=> L-Glutamate + NADH + H+ (R00707, EC 1.2.1.88). Catalysed by RHH-type transcriptional regulator, proline utilization regulon repressor / proline dehydrogenase / delta 1-pyrroline-5-carboxylate dehydrogenase: putA (L7H23_09570).
* (S)-1-Pyrroline-5-carboxylate <=> L-Glutamate. (S)-1-Pyrroline-5-carboxylate + NADP+ + 2 H2O <=> L-Glutamate + NADPH + H+ (R00708, EC 1.2.1.88). Catalysed by RHH-type transcriptional regulator, proline utilization regulon repressor / proline dehydrogenase / delta 1-pyrroline-5-carboxylate dehydrogenase: putA.
* Pyruvate => L-Alanine. L-Alanine + NAD+ + H2O <=> Pyruvate + Ammonia + NADH + H+ (R00396, EC 1.4.1.1). Catalysed by alanine dehydrogenase: ald (L7H23_14020).
* L-Aspartate <=> Oxaloacetate. L-Aspartate + 2-Oxoglutarate <=> Oxaloacetate + L-Glutamate (R00355, EC 2.6.1.1). Catalysed by aspartate aminotransferase: L7H23_13630.
* L-Aspartate => Oxaloacetate. L-Aspartate + H2O + Oxygen <=> Oxaloacetate + Ammonia + Hydrogen peroxide (R00357, EC 1.4.3.16). Catalysed by L-aspartate oxidase: nadB (L7H23_12460).
* L-Asparagine => L-Aspartate. L-Asparagine + H2O <=> L-Aspartate + Ammonia (R00485, EC 3.5.1.1). Catalysed by L-asparaginase: L7H23_17005; L-asparaginase / beta-aspartyl-peptidase: L7H23_03140.
* L-Aspartate <=> D-Aspartate (R00491, EC 5.1.1.13). Catalysed by aspartate racemase: L7H23_00390.
* L-Aspartate <=> L-Asparagine. ATP + L-Aspartate + L-Glutamine + H2O <=> AMP + Diphosphate + L-Asparagine + L-Glutamate (R00578, EC 6.3.5.4). Catalysed by asparagine synthase (glutamine-hydrolysing): asnB (L7H23_03815), L7H23_06100.
* L-Aspartate => N6-(1,2-Dicarboxyethyl)-AMP. GTP + IMP + L-Aspartate <=> GDP + Orthophosphate + N6-(1,2-Dicarboxyethyl)-AMP (R01135, EC 6.3.4.4). Catalysed by adenylosuccinate synthase: L7H23_16015.
* N6-(1,2-Dicarboxyethyl)-AMP => Fumarate. N6-(1,2-Dicarboxyethyl)-AMP <=> Fumarate + AMP (R01083, EC 4.3.2.2). Catalysed by adenylosuccinate lyase: purB (L7H23_01860).
* L-Aspartate => N-Carbamoyl-L-aspartate. Carbamoyl phosphate + L-Aspartate <=> Orthophosphate + N-Carbamoyl-L-aspartate (R01397, EC 2.1.3.2). Catalysed by aspartate carbamoyltransferase catalytic subunit: L7H23_04515.
* L-Aspartate => N-(L-Arginino)succinate. ATP + L-Citrulline + L-Aspartate <=> AMP + Diphosphate + N-(L-Arginino)succinate (R01954, EC 6.3.4.5). Catalysed by argininosuccinate synthase: L7H23_15900.
* N-(L-Arginino)succinate => Fumarate. N-(L-Arginino)succinate <=> Fumarate + L-Arginine (R01086, EC 4.3.2.1). Catalysed by argininosuccinate lyase: argH (L7H23_14675).

Name of this pathway: Alanine, aspartate and glutamate metabolism - Sphingopyxis sp. BSN-002
KEGG pathway spbs00250
Class: Metabolism > Amino acid metabolism
